Cardiolipin Biosynthesis CL(i-12:0/i-14:0/i-18:0/19:0) (SMP0390635)

Organism: Homo sapiens
Category: Metabolite Pathway / Metabolic

Reactions among these elements:
1. Dihydroxyacetone phosphate + NADH => Glycerol 3-phosphate + NAD; catalysed by Glycerol-3-phosphate dehydrogenase [NAD(+)], cytoplasmic (GPD1)
2. Isododecanoyl-CoA + Glycerol 3-phosphate => Coenzyme A + LysoPA(i-12:0/0:0); catalysed by Glycerol-3-phosphate acyltransferase (GPAM)
3. LysoPA(i-12:0/0:0) + Isotetradecanoyl-CoA => PA(i-12:0/i-14:0) + Coenzyme A; catalysed by 1-Acyl-sn-glycerol-3-phosphate acyltransferase epsilon (AGPAT5)
4. Cytidine triphosphate + PA(i-12:0/i-14:0) => Pyrophosphate + CDP-DG(i-12:0/i-14:0); catalysed by Phosphatidate cytidylyltransferase 2 (CDS2)
5. CDP-DG(i-12:0/i-14:0) + Glycerol 3-phosphate => PGP(i-12:0/i-14:0) + Cytidine monophosphate; catalysed by CDP-diacylglycerol--glycerol-3-phosphate 3-phosphatidyltransferase, mitochondrial (PGS1)

Proteins:
Glycerol-3-phosphate dehydrogenase [NAD(+)], cytoplasmic (GPD1, P21695); 1-Acyl-sn-glycerol-3-phosphate acyltransferase epsilon (AGPAT5, Q9NUQ2); Phosphatidate cytidylyltransferase 2 (CDS2, O95674); CDP-diacylglycerol--glycerol-3-phosphate 3-phosphatidyltransferase, mitochondrial (PGS1, Q32NB8); Phosphatidylglycerophosphatase and protein-tyrosine phosphatase 1 (PTPMT1, Q8WUK0); Cardiolipin synthase (CRLS1, Q9UJA2); Glycerol-3-phosphate acyltransferase

Genes in the diagram:
GPAM

Metabolites:
CDP-DG(i-12:0/i-14:0); Coenzyme A; Cytidine monophosphate; Cytidine triphosphate; Dihydroxyacetone phosphate; Glycerol 3-phosphate; Hydrogen Ion; Isododecanoyl-CoA; Isotetradecanoyl-CoA; LysoPA(i-12:0/0:0); NAD; NADH; PA(i-12:0/i-14:0); PG(16:0/16:0); PGP(i-12:0/i-14:0); Phosphate; Pyrophosphate; Water

Summary:
Cardiolipin (CL) is an important component of the inner mitochondrial membrane where it constitutes about 20% of the total lipid composition. It is essential for the optimal function of numerous enzymes that are involved in mitochondrial energy metabolism (Wikipedia). Cardiolipin biosynthesis occurs mainly in the mitochondria, but there also exists an alternative synthesis route for CDP-diacylglycerol that takes place in the endoplasmic reticulum. This second route may supplement this pathway. All membrane-localized enzymes are coloured dark green in the image. First, dihydroxyacetone phosphate (or glycerone phosphate) from glycolysis is used by the cytosolic enzyme glycerol-3-phosphate dehydrogenase [NAD(+)] to synthesize sn-glycerol 3-phosphate. Second, the mitochondrial outer membrane enzyme glycerol-3-phosphate acyltransferase esterifies an acyl-group to the sn-1 position of sn-glycerol 3-phosphate to form 1-acyl-sn-glycerol 3-phosphate (lysophosphatidic acid or LPA). Third, the enzyme 1-acyl-sn-glycerol-3-phosphate acyltransferase converts LPA into phosphatidic acid (PA or 1,2-diacyl-sn-glycerol 3-phosphate) by esterifying an acyl-group to the sn-2 position of the glycerol backbone. PA is then transferred to the inner mitochondrial membrane to continue cardiolipin synthesis. Fourth, magnesium-dependent phosphatidate cytidylyltransferase catalyzes the conversion of PA into CDP-diacylglycerol. Fifth, CDP-diacylglycerol--glycerol-3-phosphate 3-phosphatidyltransferase synthesizes phosphatidylglycerophosphate (PGP). Sixth, phosphatidylglycerophosphatase and protein-tyrosine phosphatase dephosphorylates PGP to form phosphatidylglycerol (PG). Last, cardiolipin synthase catalyzes the synthesis of cardiolipin by transferring a phosphatidyl group from a second CDP-diacylglycerol to PG. It requires a divalent metal cation cofactor.

References:
PMID 16678169, PMID 21173190, PMID 22409430, PMID 18238778, PMID 16460752, PMID 24549054, PMID 7772607, PMID 14702039, PMID 17974005